One subsystem of GCA_000742135.1 (dienerlab/2026_strain_course), a genome-scale metabolic model of an organism or community that the file does not name: 11 reactions and 10 genes.

- NAD + D-erythro-3-Methylmalate → CO2 + NADH + 2-Oxobutyrate in the cytosol. (2R,3S)-3-methylmalate:NAD+ oxidoreductase (EC 1.1.1.85), encoded by KN046818_1_1494 or KN046818_1_536. KEGG R00994; MetaNetX MNXR106779.
- 2-Oxoglutarate + L-Leucine ⇌ L-Glutamate + 4MOP in the cytosol. L-Leucine:2-oxoglutarate aminotransferase (EC 2.6.1.6, 2.6.1.42), encoded by KN046818_1_1434 or KN046818_1_1878 or KN046818_1_301 or KN046818_1_4754. KEGG R01090; MetaNetX MNXR96229.
- 2-Oxoglutarate + L-Valine ⇌ L-Glutamate + 3-Methyl-2-oxobutanoate in the cytosol. L-Valine:2-oxoglutarate aminotransferase (EC 2.6.1.6, 2.6.1.42), encoded by KN046818_1_1434 or KN046818_1_1878 or KN046818_1_301 or KN046818_1_4754. KEGG R01214; MetaNetX MNXR96230.
- 2-Oxoglutarate + L-Isoleucine ⇌ L-Glutamate + 3MOP in the cytosol. L-Isoleucine:2-oxoglutarate aminotransferase (EC 2.6.1.6, 2.6.1.42), encoded by KN046818_1_1434 or KN046818_1_1878 or KN046818_1_301 or KN046818_1_4754. KEGG R02199; MetaNetX MNXR96228.
- H2O + Acetyl-CoA + 3-Methyl-2-oxobutanoate → H+ + CoA + 2-Isopropylmalate in the cytosol. acetyl-CoA:3-methyl-2-oxobutanoate C-acetyltransferase (thioester-hydrolysing, carboxymethyl-forming) (EC 2.3.3.13), encoded by KN046818_1_3565 or KN046818_1_537. KEGG R01213; MetaNetX MNXR100879.
- 2-Isopropylmalate ⇌ H2O + 2-Isopropylmaleate in the cytosol. 2-Isopropylmalate hydro-lyase (EC 4.2.1.33), encoded by KN046818_1_534 and KN046818_1_535. KEGG R03968; MetaNetX MNXR100826.
- 3-Isopropylmalate ⇌ H2O + 2-Isopropylmaleate in the cytosol. 3-Isopropylmalate hydro-lyase (EC 4.2.1.33), encoded by KN046818_1_534 and KN046818_1_535. KEGG R04001; MetaNetX MNXR100827.
- 2-Isopropylmalate ⇌ 3-Isopropylmalate in the cytosol. 3-isopropylmalate dehydratase (EC 4.2.1.33), encoded by KN046818_1_534 and KN046818_1_535. KEGG R10170; MetaNetX MNXR113536.
- NAD + 3-Isopropylmalate ⇌ H+ + NADH + 2-isopropyl-3-oxosuccinate in the cytosol. 3-Isopropylmalate:NAD+ oxidoreductase (EC 1.1.1.85), encoded by KN046818_1_1494 or KN046818_1_536. KEGG R04426; MetaNetX MNXR100878.
- H+ + 2-isopropyl-3-oxosuccinate → CO2 + 4MOP in the cytosol. 2-Oxo-4-methyl-3-carboxypentanoate decarboxylation (EC 1.1.1.85), no gene assigned. KEGG R01652; MetaNetX MNXR102180.
- NAD + 3-Isopropylmalate → CO2 + NADH + 4MOP in the cytosol. 3-isopropylmalate dehydrogenase (EC 1.1.1.85), encoded by KN046818_1_1494 or KN046818_1_536. KEGG R10052; MetaNetX MNXR113436.

Genes: KN046818_1_1494, KN046818_1_536, KN046818_1_1434, KN046818_1_1878, KN046818_1_301, KN046818_1_4754, KN046818_1_3565, KN046818_1_537, KN046818_1_534, KN046818_1_535

Subsystem: L-leucine biosynthesis